Cardiolipin Biosynthesis CL(18:1(9Z)/20:5(5Z,8Z,11Z,14Z,17Z)/18:1(9Z)/16:0) (SMP0654670)

Organism: Rattus norvegicus
Category: Metabolite Pathway / Metabolic
Propagated by homology from SMP0215772

Description:
Cardiolipin (CL) is an important component of the inner mitochondrial membrane where it constitutes about 20% of the total lipid composition. It is essential for the optimal function of numerous enzymes that are involved in mitochondrial energy metabolism (Wikipedia). Cardiolipin biosynthesis occurs mainly in the mitochondria, but there also exists an alternative synthesis route for CDP-diacylglycerol that takes place in the endoplasmic reticulum. This second route may supplement this pathway. All membrane-localized enzymes are coloured dark green in the image. First, dihydroxyacetone phosphate (or glycerone phosphate) from glycolysis is used by the cytosolic enzyme glycerol-3-phosphate dehydrogenase [NAD(+)] to synthesize sn-glycerol 3-phosphate. Second, the mitochondrial outer membrane enzyme glycerol-3-phosphate acyltransferase esterifies an acyl-group to the sn-1 position of sn-glycerol 3-phosphate to form 1-acyl-sn-glycerol 3-phosphate (lysophosphatidic acid or LPA). Third, the enzyme 1-acyl-sn-glycerol-3-phosphate acyltransferase converts LPA into phosphatidic acid (PA or 1,2-diacyl-sn-glycerol 3-phosphate) by esterifying an acyl-group to the sn-2 position of the glycerol backbone. PA is then transferred to the inner mitochondrial membrane to continue cardiolipin synthesis. Fourth, magnesium-dependent phosphatidate cytidylyltransferase catalyzes the conversion of PA into CDP-diacylglycerol. Fifth, CDP-diacylglycerol--glycerol-3-phosphate 3-phosphatidyltransferase synthesizes phosphatidylglycerophosphate (PGP). Sixth, phosphatidylglycerophosphatase and protein-tyrosine phosphatase dephosphorylates PGP to form phosphatidylglycerol (PG). Last, cardiolipin synthase catalyzes the synthesis of cardiolipin by transferring a phosphatidyl group from a second CDP-diacylglycerol to PG. It requires a divalent metal cation cofactor.

References:
PMID 15057822, PMID 22673903, PMID 15489334, PMID 15632090